Genome-scale model of Yarrowia lipolytica W29 (yhong075-sketch/iyali26_gem): Sphingolipid metabolism
Organism: Yarrowia lipolytica
105 reactions and 16 genes.

reaction | equation | compartment | EC | gene rule | PMID
IPS phospholipase C | H2O + mannosylinositol phosphorylceramide A (C24) → ceramide-1-(C24) + mannose-1D-myo-inositol 1-phosphate | endoplasmic reticulum | - | YALI1_D23128g [YALI1D23128g] | -
ceramide-1 hydroxylase (24C) | H+_p+1 + NADPH + ceramide-1-(C24) + oxygen → NADP(+)_C21H28N7O17P3 + ceramide-2-(C24) + H2O | endoplasmic reticulum | - | YALI1_E20626g [YALI1E20626g] | -
ceramide-3 synthase (24C) | H+_p+1 + NADPH + oxygen + ceramide-2-(C24) → NADP(+)_C21H28N7O17P3 + H2O + ceramide-3-(C24) | endoplasmic reticulum | 1.-.-.- | YALI1_F17082g [YALI1F17082g] | -
ceramide-4 synthase (24C) | H+_p+1 + NADPH + oxygen + ceramide-3-(C24) → NADP(+)_C21H28N7O17P3 + H2O + ceramide-4-(C24) | endoplasmic reticulum | 1.-.-.- | YALI1_F17082g [YALI1F17082g] | -
dihydroceramidase | ceramide-2-(C24) + H2O → phytosphingosine + lignoceric acid | endoplasmic reticulum | - | YALI1_D25664g [YALI1D25664g] | -
ceramide-2 synthase (24C) | tetracosanoyl-CoA + phytosphingosine → CoA + ceramide-2-(C24) | endoplasmic reticulum | - | YALI1_F09542g [YALI1F09542g] | -
ceramide-2 synthase (26C) | hexacosanoyl-CoA + phytosphingosine → CoA + ceramide-2-(C26) | endoplasmic reticulum | 2.3.1.24 | YALI1_F09542g [YALI1F09542g] | -
ceramide-3 synthase (26C) | H+_p+1 + NADPH + oxygen + ceramide-2-(C26) → NADP(+)_C21H28N7O17P3 + H2O + ceramide-3-(C26) | endoplasmic reticulum | 1.-.-.- | YALI1_F17082g [YALI1F17082g] | -
ceramide-4 synthase (26C) | H+_p+1 + NADPH + oxygen + ceramide-3-(C26) → NADP(+)_C21H28N7O17P3 + H2O + ceramide-4-(C26) | endoplasmic reticulum | 1.-.-.- | YALI1_F17082g [YALI1F17082g] | -
dihydroceramidase | ceramide-2-(C26) + H2O → phytosphingosine + cerotic acid | endoplasmic reticulum | - | YALI1_D25664g [YALI1D25664g] | -
phytoceramidase | phytosphingosine + lignoceric acid → ceramide-2-(C24) + H2O | endoplasmic reticulum | 3.5.1.23 | YALI1_D25664g [YALI1D25664g] | -
phytoceramidase | phytosphingosine + cerotic acid → ceramide-2-(C26) + H2O | endoplasmic reticulum | 3.5.1.23 | YALI1_D25664g [YALI1D25664g] | -
sphingolipid long chain base kinase (phytosphingosine) | phytosphingosine + ATP → phytosphingosine 1-phosphate + ADP | endoplasmic reticulum | 2.7.1.91 | YALI1_B14826g [YALI1B14826g] | -
Phytosphingosine phosphate lyase | phytosphingosine 1-phosphate → 2-hydroxyhexadecanal + O-phosphoethanolamine + H+_p+1 | endoplasmic reticulum | 4.1.2.27 | COBRAProtein583 [YALI1E33285g] | -
3-dehydrosphinganine reductase | 3-ketosphinganine + H+_p+1 + NADPH → NADP(+)_C21H28N7O17P3 + sphinganine | endoplasmic reticulum | 1.1.1.102 | COBRAProtein42 [YALI1B22883g] | -
ceramide-1 synthase (24C) | sphinganine + tetracosanoyl-CoA → CoA + ceramide-1-(C24) + H+_p+1 | endoplasmic reticulum | - | YALI1_F09542g [YALI1F09542g] | -
ceramide-1 hydroxylase (24C) | H+_p+1 + NADPH + ceramide-1-(C24) + oxygen → NADP(+)_C21H28N7O17P3 + H2O + ceramide-2'-(C24) | endoplasmic reticulum | 1.-.-.- | YALI1_F17082g [YALI1F17082g] | -
ceramide-1 hydroxylase (26C) | H+_p+1 + NADPH + oxygen + ceramide-1-(C26) → NADP(+)_C21H28N7O17P3 + H2O + ceramide-2-(C26) | endoplasmic reticulum | - | YALI1_E20626g [YALI1E20626g] | -
ceramide-1 hydroxylase (26C) | H+_p+1 + NADPH + oxygen + ceramide-1-(C26) → NADP(+)_C21H28N7O17P3 + H2O + ceramide-2'-(C26) | endoplasmic reticulum | 1.-.-.- | YALI1_F17082g [YALI1F17082g] | -
dihydroceramidase | sphinganine + lignoceric acid ⇌ ceramide-1-(C24) + H2O + H+_p+1 | endoplasmic reticulum | - | YALI1_D25664g [YALI1D25664g] | -
dihydroceramidase | sphinganine + cerotic acid ⇌ ceramide-1-(C26) + H2O + H+_p+1 | endoplasmic reticulum | - | YALI1_D25664g [YALI1D25664g] | -
serine palmitotransferase | palmitoyl-CoA + L-serine + H+_p+1 → 3-ketosphinganine + CoA + CO2 | endoplasmic reticulum | 2.3.1.50 | YALI1_C04265g [YALI1C04265g] and YALI1_F20637g [YALI1F20637g] | -
sphingoid base-phosphate phosphatase (sphinganine 1-phosphatase) | H2O + sphinganine 1-phosphate + H+_p+1 → sphinganine + phosphate | endoplasmic reticulum | 3.1.3.4, 3.1.3.- | YALI1_E25290g [YALI1E25290g] or YALI1_C15776g [YALI1C15776g] | -
ceramide-1 synthase (26C) | sphinganine + hexacosanoyl-CoA → CoA + ceramide-1-(C26) + H+_p+1 | endoplasmic reticulum | 2.3.1.24 | YALI1_F09542g [YALI1F09542g] | -
dihydroceramide, NADPH: oxygen oxidoreductase | H+_p+1 + NADPH + oxygen + Dihydroceramide → NADP(+)_C21H28N7O17P3 + H2O + Phytoceramide | endoplasmic reticulum | - | YALI1_E20626g [YALI1E20626g] | -
phytosphingosine synthesis | NADPH + sphinganine + oxygen → NADP(+)_C21H28N7O17P3 + H2O + phytosphingosine | endoplasmic reticulum | 2.7.1.17, 1.14.13.169 | YALI1_E20626g [YALI1E20626g] | -
sphingolipid long chain base kinase (sphinganine) | sphinganine + ATP → sphinganine 1-phosphate + ADP + H+_p+1 | endoplasmic reticulum | 2.7.1.91 | YALI1_B14826g [YALI1B14826g] | -
sphinganine phosphate lyase | sphinganine 1-phosphate → O-phosphoethanolamine + hexadecanal + H+_p+1 | endoplasmic reticulum | 4.1.2.27 | COBRAProtein583 [YALI1E33285g] | -
acyl-CoA:sphingosine N-acyltransferase | ceramide-1-(C24) + Acyl-coA → CoA + Dihydroceramide | endoplasmic reticulum | 2.3.1.24, 2.3.1.297, 2.3.1.291, 2.3.1.298 | YALI1_F09542g [YALI1F09542g] or YALI1_D05038g [YALI1D05038g] | -
sphingoid base-phosphate phosphatase (phytosphingosine 1-phosphate) | H2O + phytosphingosine 1-phosphate → phytosphingosine + phosphate | endoplasmic reticulum | 3.1.3.4, 3.1.3.- | YALI1_E25290g [YALI1E25290g] | -
IPS phospholipase C | H2O + mannosylinositol phosphorylceramide A (C26) → ceramide-1-(C26) + mannose-1D-myo-inositol 1-phosphate | endoplasmic reticulum | - | YALI1_D23128g [YALI1D23128g] | -
IPS phospholipase C | H2O + mannosylinositol phosphorylceramide B' (C24) → ceramide-2'-(C24) + mannose-1D-myo-inositol 1-phosphate | endoplasmic reticulum | - | YALI1_D23128g [YALI1D23128g] | -
IPS phospholipase C | H2O + mannosylinositol phosphorylceramide B' (C26) → ceramide-2'-(C26) + mannose-1D-myo-inositol 1-phosphate | endoplasmic reticulum | - | YALI1_D23128g [YALI1D23128g] | -
IPS phospholipase C | H2O + mannosylinositol phosphorylceramide B (C24) → ceramide-2-(C24) + mannose-1D-myo-inositol 1-phosphate | endoplasmic reticulum | - | YALI1_D23128g [YALI1D23128g] | -
IPS phospholipase C | H2O + mannosylinositol phosphorylceramide B (C26) → ceramide-2-(C26) + mannose-1D-myo-inositol 1-phosphate | endoplasmic reticulum | - | YALI1_D23128g [YALI1D23128g] | -
IPS phospholipase C | H2O + mannosylinositol phosphorylceramide C (C24) → ceramide-3-(C24) + mannose-1D-myo-inositol 1-phosphate | endoplasmic reticulum | - | YALI1_D23128g [YALI1D23128g] | -
IPS phospholipase C | H2O + mannosylinositol phosphorylceramide C (C26) → ceramide-3-(C26) + mannose-1D-myo-inositol 1-phosphate | endoplasmic reticulum | - | YALI1_D23128g [YALI1D23128g] | -
IPS phospholipase C | H2O + mannosylinositol phosphorylceramide D (C24) → ceramide-4-(C24) + mannose-1D-myo-inositol 1-phosphate | endoplasmic reticulum | - | YALI1_D23128g [YALI1D23128g] | -
IPS phospholipase C | H2O + mannosylinositol phosphorylceramide D (C26) → ceramide-4-(C26) + mannose-1D-myo-inositol 1-phosphate | endoplasmic reticulum | - | YALI1_D23128g [YALI1D23128g] | -
IPS phospholipase C | H2O + inositol phosphomannosylinositol phosphoceramide A (C24) → ceramide-1-(C24) + mannose-(1D-myo-inositol 1-phosphate)2 | endoplasmic reticulum | - | YALI1_D23128g [YALI1D23128g] | -
IPS phospholipase C | H2O + inositol phosphomannosylinositol phosphoceramide A (C26) → ceramide-1-(C26) + mannose-(1D-myo-inositol 1-phosphate)2 | endoplasmic reticulum | - | YALI1_D23128g [YALI1D23128g] | -
IPS phospholipase C | H2O + inositol phosphomannosylinositol phosphoceramide B' (C24) → ceramide-2'-(C24) + mannose-(1D-myo-inositol 1-phosphate)2 | endoplasmic reticulum | - | YALI1_D23128g [YALI1D23128g] | -
IPS phospholipase C | H2O + inositol phosphomannosylinositol phosphoceramide B' (C26) → ceramide-2'-(C26) + mannose-(1D-myo-inositol 1-phosphate)2 | endoplasmic reticulum | - | YALI1_D23128g [YALI1D23128g] | -
IPS phospholipase C | H2O + inositol phosphomannosylinositol phosphoceramide B (C24) → ceramide-2-(C24) + mannose-(1D-myo-inositol 1-phosphate)2 | endoplasmic reticulum | - | YALI1_D23128g [YALI1D23128g] | -
IPS phospholipase C | H2O + inositol phosphomannosylinositol phosphoceramide B (C26) → ceramide-2-(C26) + mannose-(1D-myo-inositol 1-phosphate)2 | endoplasmic reticulum | - | YALI1_D23128g [YALI1D23128g] | -
IPS phospholipase C | H2O + inositol phosphomannosylinositol phosphoceramide C (C24) → ceramide-3-(C24) + mannose-(1D-myo-inositol 1-phosphate)2 | endoplasmic reticulum | - | YALI1_D23128g [YALI1D23128g] | -
IPS phospholipase C | H2O + inositol phosphomannosylinositol phosphoceramide C (C26) → ceramide-3-(C26) + mannose-(1D-myo-inositol 1-phosphate)2 | endoplasmic reticulum | - | YALI1_D23128g [YALI1D23128g] | -
IPS phospholipase C | H2O + inositol phosphomannosylinositol phosphoceramide D (C24) → ceramide-4-(C24) + mannose-(1D-myo-inositol 1-phosphate)2 | endoplasmic reticulum | - | YALI1_D23128g [YALI1D23128g] | -
IPS phospholipase C | H2O + inositol phosphomannosylinositol phosphoceramide D (C26) → ceramide-4-(C26) + mannose-(1D-myo-inositol 1-phosphate)2 | endoplasmic reticulum | - | YALI1_D23128g [YALI1D23128g] | -
IPS phospholipase C | H2O + inositol-P-ceramide A (C24) → 1D-myo-inositol 3-phosphate + ceramide-1-(C24) | mitochondria | - | YALI1_D23128g [YALI1D23128g] | -
IPS phospholipase C | H2O + inositol-P-ceramide A (C26) → 1D-myo-inositol 3-phosphate + ceramide-1-(C26) | mitochondria | - | YALI1_D23128g [YALI1D23128g] | -
IPS phospholipase C | H2O + inositol-P-ceramide B' (C24) → 1D-myo-inositol 3-phosphate + ceramide-2'-(C24) | mitochondria | - | YALI1_D23128g [YALI1D23128g] | -
IPS phospholipase C | H2O + inositol-P-ceramide B' (C26) → 1D-myo-inositol 3-phosphate + ceramide-2'-(C26) | mitochondria | - | YALI1_D23128g [YALI1D23128g] | -
IPS phospholipase C | H2O + inositol-P-ceramide B (C24) → 1D-myo-inositol 3-phosphate + ceramide-2-(C24) | mitochondria | - | YALI1_D23128g [YALI1D23128g] | -
IPS phospholipase C | H2O + inositol-P-ceramide B (C26) → 1D-myo-inositol 3-phosphate + ceramide-2-(C26) | mitochondria | - | YALI1_D23128g [YALI1D23128g] | -
IPS phospholipase C | H2O + inositol-P-ceramide C (C24) → 1D-myo-inositol 3-phosphate + ceramide-3-(C24) | mitochondria | - | YALI1_D23128g [YALI1D23128g] | -
IPS phospholipase C | H2O + inositol-P-ceramide C (C26) → 1D-myo-inositol 3-phosphate + ceramide-3-(C26) | mitochondria | - | YALI1_D23128g [YALI1D23128g] | -
IPS phospholipase C | H2O + inositol-P-ceramide D (C24) → 1D-myo-inositol 3-phosphate + ceramide-4-(C24) | mitochondria | - | YALI1_D23128g [YALI1D23128g] | -
IPS phospholipase C | H2O + inositol-P-ceramide D (C26) → 1D-myo-inositol 3-phosphate + ceramide-4-(C26) | mitochondria | - | YALI1_D23128g [YALI1D23128g] | -
IPS phospholipase C | H2O + mannosylinositol phosphorylceramide A (C24) → ceramide-1-(C24) + mannose-1D-myo-inositol 1-phosphate | mitochondria | - | YALI1_D23128g [YALI1D23128g] | -
IPS phospholipase C | H2O + mannosylinositol phosphorylceramide A (C26) → ceramide-1-(C26) + mannose-1D-myo-inositol 1-phosphate | mitochondria | - | YALI1_D23128g [YALI1D23128g] | -
IPS phospholipase C | H2O + mannosylinositol phosphorylceramide B' (C24) → ceramide-2'-(C24) + mannose-1D-myo-inositol 1-phosphate | mitochondria | - | YALI1_D23128g [YALI1D23128g] | -
IPS phospholipase C | H2O + mannosylinositol phosphorylceramide B' (C26) → ceramide-2'-(C26) + mannose-1D-myo-inositol 1-phosphate | mitochondria | - | YALI1_D23128g [YALI1D23128g] | -
IPS phospholipase C | H2O + mannosylinositol phosphorylceramide B (C24) → ceramide-2-(C24) + mannose-1D-myo-inositol 1-phosphate | mitochondria | - | YALI1_D23128g [YALI1D23128g] | -
IPS phospholipase C | H2O + mannosylinositol phosphorylceramide B (C26) → ceramide-2-(C26) + mannose-1D-myo-inositol 1-phosphate | mitochondria | - | YALI1_D23128g [YALI1D23128g] | -
IPS phospholipase C | H2O + mannosylinositol phosphorylceramide C (C24) → ceramide-3-(C24) + mannose-1D-myo-inositol 1-phosphate | mitochondria | - | YALI1_D23128g [YALI1D23128g] | -
IPS phospholipase C | H2O + mannosylinositol phosphorylceramide C (C26) → ceramide-3-(C26) + mannose-1D-myo-inositol 1-phosphate | mitochondria | - | YALI1_D23128g [YALI1D23128g] | -
IPS phospholipase C | H2O + mannosylinositol phosphorylceramide D (C24) → ceramide-4-(C24) + mannose-1D-myo-inositol 1-phosphate | mitochondria | - | YALI1_D23128g [YALI1D23128g] | -
IPS phospholipase C | H2O + mannosylinositol phosphorylceramide D (C26) → ceramide-4-(C26) + mannose-1D-myo-inositol 1-phosphate | mitochondria | - | YALI1_D23128g [YALI1D23128g] | -
IPS phospholipase C | H2O + inositol phosphomannosylinositol phosphoceramide A (C24) → ceramide-1-(C24) + mannose-(1D-myo-inositol 1-phosphate)2 | mitochondria | - | YALI1_D23128g [YALI1D23128g] | -
IPS phospholipase C | H2O + inositol phosphomannosylinositol phosphoceramide A (C26) → ceramide-1-(C26) + mannose-(1D-myo-inositol 1-phosphate)2 | mitochondria | - | YALI1_D23128g [YALI1D23128g] | -
IPS phospholipase C | H2O + inositol phosphomannosylinositol phosphoceramide B' (C24) → ceramide-2'-(C24) + mannose-(1D-myo-inositol 1-phosphate)2 | mitochondria | - | YALI1_D23128g [YALI1D23128g] | -
IPS phospholipase C | H2O + inositol phosphomannosylinositol phosphoceramide B' (C26) → ceramide-2'-(C26) + mannose-(1D-myo-inositol 1-phosphate)2 | mitochondria | - | YALI1_D23128g [YALI1D23128g] | -
IPS phospholipase C | H2O + inositol phosphomannosylinositol phosphoceramide B (C24) → ceramide-2-(C24) + mannose-(1D-myo-inositol 1-phosphate)2 | mitochondria | - | YALI1_D23128g [YALI1D23128g] | -
IPS phospholipase C | H2O + inositol phosphomannosylinositol phosphoceramide B (C26) → ceramide-2-(C26) + mannose-(1D-myo-inositol 1-phosphate)2 | mitochondria | - | YALI1_D23128g [YALI1D23128g] | -
IPS phospholipase C | H2O + inositol phosphomannosylinositol phosphoceramide C (C24) → ceramide-3-(C24) + mannose-(1D-myo-inositol 1-phosphate)2 | mitochondria | - | YALI1_D23128g [YALI1D23128g] | -
IPS phospholipase C | H2O + inositol phosphomannosylinositol phosphoceramide C (C26) → ceramide-3-(C26) + mannose-(1D-myo-inositol 1-phosphate)2 | mitochondria | - | YALI1_D23128g [YALI1D23128g] | -
IPS phospholipase C | H2O + inositol phosphomannosylinositol phosphoceramide D (C24) → ceramide-4-(C24) + mannose-(1D-myo-inositol 1-phosphate)2 | mitochondria | - | YALI1_D23128g [YALI1D23128g] | -
IPS phospholipase C | H2O + inositol phosphomannosylinositol phosphoceramide D (C26) → ceramide-4-(C26) + mannose-(1D-myo-inositol 1-phosphate)2 | mitochondria | - | YALI1_D23128g [YALI1D23128g] | -
IPS phospholipase C | H2O + inositol-P-ceramide A (C24) → ceramide-1-(C24) + 1D-myo-inositol 1-phosphate + 2 H+_p+1 | endoplasmic reticulum | - | YALI1_D23128g [YALI1D23128g] | -
IPS phospholipase C | H2O + inositol-P-ceramide A (C26) → ceramide-1-(C26) + 1D-myo-inositol 1-phosphate + 2 H+_p+1 | endoplasmic reticulum | - | YALI1_D23128g [YALI1D23128g] | -
IPS phospholipase C | H2O + inositol-P-ceramide B' (C24) → ceramide-2'-(C24) + 1D-myo-inositol 1-phosphate + 2 H+_p+1 | endoplasmic reticulum | - | YALI1_D23128g [YALI1D23128g] | -
IPS phospholipase C | H2O + inositol-P-ceramide B' (C26) → ceramide-2'-(C26) + 1D-myo-inositol 1-phosphate + 2 H+_p+1 | endoplasmic reticulum | - | YALI1_D23128g [YALI1D23128g] | -
IPS phospholipase C | H2O + inositol-P-ceramide B (C24) → ceramide-2-(C24) + 1D-myo-inositol 1-phosphate + 2 H+_p+1 | endoplasmic reticulum | - | YALI1_D23128g [YALI1D23128g] | -
IPS phospholipase C | H2O + inositol-P-ceramide B (C26) → ceramide-2-(C26) + 1D-myo-inositol 1-phosphate + 2 H+_p+1 | endoplasmic reticulum | - | YALI1_D23128g [YALI1D23128g] | -
IPS phospholipase C | H2O + inositol-P-ceramide C (C24) → ceramide-3-(C24) + 1D-myo-inositol 1-phosphate + 2 H+_p+1 | endoplasmic reticulum | - | YALI1_D23128g [YALI1D23128g] | -
IPS phospholipase C | H2O + inositol-P-ceramide C (C26) → ceramide-3-(C26) + 1D-myo-inositol 1-phosphate + 2 H+_p+1 | endoplasmic reticulum | - | YALI1_D23128g [YALI1D23128g] | -
IPS phospholipase C | H2O + inositol-P-ceramide D (C24) → ceramide-4-(C24) + 1D-myo-inositol 1-phosphate + 2 H+_p+1 | endoplasmic reticulum | - | YALI1_D23128g [YALI1D23128g] | -
IPS phospholipase C | H2O + inositol-P-ceramide D (C26) → ceramide-4-(C26) + 1D-myo-inositol 1-phosphate + 2 H+_p+1 | endoplasmic reticulum | - | YALI1_D23128g [YALI1D23128g] | -
Ceramide-1 synthase (26C) | hexacosanoyl-CoA + Sphinganine → H+_p+1 + CoA + Ceramide-1 (Sphinganine:n-C26:0) | cytoplasm | - | YALI1_F09542g [YALI1F09542g] or YALI1_D05038g [YALI1D05038g] | -
Inositol phosphorylceramide synthase (ceramide-1, 26C), yeast-specific | 0.01 1-phosphatidyl-1D-myo-inositol + Ceramide-1 (Sphinganine:n-C26:0) → 0.01 1,2-Diacyl-sn-glycerol + 0.01 Inositol phosphorylceramide, ceramide-1 (26C), yeast-specific | cytoplasm | 1.14.19.17 | YALI1_D08000g [YALI1D08000g] | -
mannose-inositol phosphorylceramide synthase (ceramide-1, 26C), yeast-specific | GDP-alpha-D-mannose + 0.01 Inositol phosphorylceramide, ceramide-1 (26C), yeast-specific → H+_p+1 + GDP + 0.01 mannosylinositol phosphorylceramide A (C26) | cytoplasm | - | YALI1_F10633g [YALI1F10633g] and YALI1_F21567g [YALI1F21567g] | -
Ceramide-1 synthase (24C) | tetracosanoyl-CoA + Sphinganine → H+_p+1 + CoA + Ceramide-1 (Sphinganine:n-C24:0) | cytoplasm | - | YALI1_F09542g [YALI1F09542g] or YALI1_D05038g [YALI1D05038g] | -
Inositol phosphorylceramide synthase (ceramide-1, 24C), yeast-specific | 0.01 1-phosphatidyl-1D-myo-inositol + Ceramide-1 (Sphinganine:n-C24:0) → 0.01 1,2-Diacyl-sn-glycerol + 0.01 Inositol phosphorylceramide, ceramide-1 (24C), yeast-specific | cytoplasm | 1.14.19.17 | YALI1_D08000g [YALI1D08000g] | -
mannose-inositiol phophorylceramide synthase (ceramide-1, 24C), yeast-specific | GDP-alpha-D-mannose + 0.01 Inositol phosphorylceramide, ceramide-1 (24C), yeast-specific → H+_p+1 + GDP + 0.01 mannosylinositol phosphorylceramide A (C24) | cytoplasm | - | YALI1_F10633g [YALI1F10633g] and YALI1_F21567g [YALI1F21567g] | -
Ceramide-2 synthase (24C) | tetracosanoyl-CoA + Phytosphingosine → H+_p+1 + CoA + Ceramide-2 (Phytosphingosine:n-C24:0) | cytoplasm | - | YALI1_F09542g [YALI1F09542g] or YALI1_D05038g [YALI1D05038g] | -
Inositol phosphorylceramide synthase (ceramide-2, 24C), yeast-specific | 0.01 1-phosphatidyl-1D-myo-inositol + Ceramide-2 (Phytosphingosine:n-C24:0) → 0.01 1,2-Diacyl-sn-glycerol + 0.01 Inositol phosphorylceramide, ceramide-2 (24C), yeast-specific | cytoplasm | 1.14.19.17 | YALI1_D08000g [YALI1D08000g] | -
mannose-inositol phosphorylceramide synthase (ceramide-2, 24C), yeast-specific | GDP-alpha-D-mannose + 0.01 Inositol phosphorylceramide, ceramide-2 (24C), yeast-specific → H+_p+1 + GDP + 0.01 mannosylinositol phosphorylceramide B (C24) | cytoplasm | - | YALI1_F10633g [YALI1F10633g] and YALI1_F21567g [YALI1F21567g] | -
Ceramide-2 synthase (26C) | hexacosanoyl-CoA + Phytosphingosine → H+_p+1 + CoA + Ceramide-2 (Phytosphingosine:n-C26:0) | cytoplasm | - | YALI1_F09542g [YALI1F09542g] or YALI1_D05038g [YALI1D05038g] | -
Inositol phosphoryceramide synthase (ceramide-2, 26C), yeast-specific | 0.01 1-phosphatidyl-1D-myo-inositol + Ceramide-2 (Phytosphingosine:n-C26:0) → 0.01 1,2-Diacyl-sn-glycerol + 0.01 Inositol phosphorylceramide, ceramide-2 (26C), yeast-specific | cytoplasm | 1.14.19.17 | YALI1_D08000g [YALI1D08000g] | -
mannose-inositol phosphorylceramide synthase (ceramide-2, 26C), yeast-specific | GDP-alpha-D-mannose + 0.01 Inositol phosphorylceramide, ceramide-2 (26C), yeast-specific → H+_p+1 + GDP + 0.01 mannosylinositol phosphorylceramide B (C26) | cytoplasm | - | YALI1_F10633g [YALI1F10633g] and YALI1_F21567g [YALI1F21567g] | -
Inositol phosphorylceramide synthase (ceramide-3, 24C), yeast-specific | 0.01 1-phosphatidyl-1D-myo-inositol + Ceramide-3 (Phytosphingosine:n-C24:0OH) → 0.01 1,2-Diacyl-sn-glycerol + 0.01 Inositol phosphorylceramide, ceramide-3 (24C), yeast-specific | cytoplasm | 1.14.19.17 | YALI1_D08000g [YALI1D08000g] | -
mannose-inositol phosphorylceramide synthase (ceramide-3, 24C), yeast-specific | GDP-alpha-D-mannose + 0.01 Inositol phosphorylceramide, ceramide-3 (24C), yeast-specific → H+_p+1 + GDP + 0.01 mannosylinositol phosphorylceramide C (C24) | cytoplasm | - | YALI1_F10633g [YALI1F10633g] and YALI1_F21567g [YALI1F21567g] | -
Inositol phosphorylceramide synthase (ceramide-3, 26C), yeast-specific | 0.01 1-phosphatidyl-1D-myo-inositol + Ceramide-3 (Phytosphingosine:n-C26:0OH) → 0.01 1,2-Diacyl-sn-glycerol + 0.01 Inositol phosphorylceramide, ceramide-3 (26C), yeast-specific | cytoplasm | 1.14.19.17 | YALI1_D08000g [YALI1D08000g] | -
mannose-inositol phosphorylceramide synthase (ceramide-3, 26C), yeast-specific | GDP-alpha-D-mannose + 0.01 Inositol phosphorylceramide, ceramide-3 (26C), yeast-specific → H+_p+1 + GDP + 0.01 mannosylinositol phosphorylceramide C (C26) | cytoplasm | - | YALI1_F10633g [YALI1F10633g] and YALI1_F21567g [YALI1F21567g] | -

Genes: COBRAProtein42, YALI1_E20626g, YALI1_F17082g, YALI1_F09542g, YALI1_D25664g, YALI1_D23128g, COBRAProtein583, YALI1_C04265g, YALI1_F20637g, YALI1_E25290g, YALI1_C15776g, YALI1_B14826g, YALI1_D05038g, YALI1_D08000g, YALI1_F10633g, YALI1_F21567g